One subsystem of Mergem of draft translated to metanetx (mergem v1.1.0) (natJimenez/eukaryo_methods), a genome-scale metabolic model of an organism or community that the file does not name: 4 reactions and 20 genes.
The model file names no subsystems; reactions are grouped by the subsystem or pathway that their identifiers have in BiGG, VMH, KEGG or MetaCyc, so a group may be only a fragment of its pathway.

1. (S)-citramalyl-CoA lyase
   (3S)-citramalyl-CoA -> pyruvate + acetyl-CoA  (cytosol)
   Genes: gp_EGW__ZERO____NINE____THREE____SIX____FOUR______FOUR____SIX______ONE__

2. acetyl-CoA carboxyltransferase
   acetyl-CoA + a [carboxyl-carrier protein dimer]-N6-carboxybiotinyl-L-lysine -> malonyl-CoA + a [biotin carboxyl-carrier-protein dimer]-N6-biotinyl-L-lysine  (cytosol)
   Genes: gp_EGW__ONE____ZERO____SIX____TWO____ONE______FOUR____SIX______ONE__ or gp_EGV__NINE____SEVEN____THREE____SEVEN____TWO______FOUR____SIX______ONE__ or gp_EGV__NINE____SIX____SEVEN____ZERO____FOUR______FOUR____SIX______ONE__ or gp_EGV__NINE____FOUR____NINE____TWO____ZERO______FOUR____SIX______ONE__

3. biotin carboxylase
   a [biotin carboxyl-carrier-protein dimer]-N6-biotinyl-L-lysine + hydrogencarbonate + ATP -> phosphate + a [carboxyl-carrier protein dimer]-N6-carboxybiotinyl-L-lysine + ADP + H+  (cytosol)
   Genes: gp_EGW__ONE____ZERO____SIX____TWO____ONE______FOUR____SIX______ONE__ or gp_EGV__NINE____SEVEN____THREE____SEVEN____TWO______FOUR____SIX______ONE__ or gp_EGV__NINE____FOUR____NINE____TWO____ZERO______FOUR____SIX______ONE__ or gp_EGV__NINE____THREE____ZERO____FIVE____EIGHT______FOUR____SIX______ONE__

4. carbonic anhydrase
   hydrogencarbonate + H+ <-> CO2 + H2O  (cytosol)
   Genes: gp_EGV__NINE____THREE____FIVE____ZERO____THREE______FOUR____SIX______ONE__ or gp_EGW__ZERO____FIVE____EIGHT____FIVE____ZERO______FOUR____SIX______ONE__ or gp_EGV__NINE____SEVEN____SIX____ONE____FIVE______FOUR____SIX______ONE__ or gp_EGV__NINE____THREE____FIVE____ZERO____ONE______FOUR____SIX______ONE__ or gp_EGW__ONE____FOUR____SIX____FIVE____ZERO______FOUR____SIX______ONE__ or gp_EGV__NINE____EIGHT____FIVE____EIGHT____SIX______FOUR____SIX______ONE__ or gp_EGV__NINE____THREE____FIVE____ZERO____ZERO______FOUR____SIX______ONE__ or gp_EGW__ZERO____EIGHT____TWO____SIX____TWO______FOUR____SIX______ONE__ or gp_EGW__ZERO____SEVEN____EIGHT____EIGHT____ONE______FOUR____SIX______ONE__ or gp_EGV__NINE____FOUR____NINE____THREE____ZERO______FOUR____SIX______ONE__ or gp_EGV__NINE____THREE____FIVE____ZERO____TWO______FOUR____SIX______ONE__ or gp_EGW__ZERO____SEVEN____EIGHT____EIGHT____THREE______FOUR____SIX______ONE__ or gp_EGV__NINE____FOUR____ZERO____NINE____TWO______FOUR____SIX______ONE__ or gp_EGW__ZERO____SEVEN____ONE____FIVE____EIGHT______FOUR____SIX______ONE__

Genes: gp_EGW__ONE____ZERO____SIX____TWO____ONE______FOUR____SIX______ONE__, gp_EGV__NINE____SEVEN____THREE____SEVEN____TWO______FOUR____SIX______ONE__, gp_EGV__NINE____FOUR____NINE____TWO____ZERO______FOUR____SIX______ONE__, gp_EGV__NINE____THREE____ZERO____FIVE____EIGHT______FOUR____SIX______ONE__, gp_EGW__ZERO____NINE____THREE____SIX____FOUR______FOUR____SIX______ONE__, gp_EGV__NINE____SIX____SEVEN____ZERO____FOUR______FOUR____SIX______ONE__, gp_EGV__NINE____THREE____FIVE____ZERO____THREE______FOUR____SIX______ONE__, gp_EGW__ZERO____FIVE____EIGHT____FIVE____ZERO______FOUR____SIX______ONE__, gp_EGV__NINE____SEVEN____SIX____ONE____FIVE______FOUR____SIX______ONE__, gp_EGV__NINE____THREE____FIVE____ZERO____ONE______FOUR____SIX______ONE__, gp_EGW__ONE____FOUR____SIX____FIVE____ZERO______FOUR____SIX______ONE__, gp_EGV__NINE____EIGHT____FIVE____EIGHT____SIX______FOUR____SIX______ONE__, gp_EGV__NINE____THREE____FIVE____ZERO____ZERO______FOUR____SIX______ONE__, gp_EGW__ZERO____EIGHT____TWO____SIX____TWO______FOUR____SIX______ONE__, gp_EGW__ZERO____SEVEN____EIGHT____EIGHT____ONE______FOUR____SIX______ONE__, gp_EGV__NINE____FOUR____NINE____THREE____ZERO______FOUR____SIX______ONE__, gp_EGV__NINE____THREE____FIVE____ZERO____TWO______FOUR____SIX______ONE__, gp_EGW__ZERO____SEVEN____EIGHT____EIGHT____THREE______FOUR____SIX______ONE__, gp_EGV__NINE____FOUR____ZERO____NINE____TWO______FOUR____SIX______ONE__, gp_EGW__ZERO____SEVEN____ONE____FIVE____EIGHT______FOUR____SIX______ONE__

Subsystem: glyoxylate assimilation